One subsystem of YL31 (AGStecher/OMM12-Resource), a genome-scale metabolic model of Flavonifractor plautii: 8 reactions and 6 genes.

reaction | equation | compartment | EC | gene rule | PMID
hydrogen-carbonate:L-glutamine amido-ligase (ADP-forming, carbamate-phosphorylating) | H2O + 2 ATP + L-Glutamine + H2CO3 → Phosphate + 2 H+ + 2 ADP + L-Glutamate + Carbamoylphosphate | cytosol | 6.3.5.5, 2.7.2.9 | QQR06374_1 and QQR06375_1 | -
Carbamoyl-phosphate:L-aspartate carbamoyltransferase | Carbamoylphosphate + L-Aspartate ⇌ Phosphate + H+ + N-Carbamoyl-L-aspartate | cytosol | 2.1.3.2 | QQR05186_1 | -
(S)-Dihydroorotate amidohydrolase | H2O + S-Dihydroorotate ⇌ H+ + N-Carbamoyl-L-aspartate | cytosol | 3.5.2.3 | QQR05727_1 | -
rxn07456 | NH3 + 2 ATP + H2CO3 → Phosphate + 2 H+ + 2 ADP + Carbamoylphosphate | cytosol | 6.3.5.5, 2.7.2.9 | QQR06374_1 and QQR06375_1 | -
(S)-dihydroorotate:quinone oxidoreductase | S-Dihydroorotate + Ubiquinone-8 → Orotate + Ubiquinol-8 | cytosol | 1.3.98.1, 1.3.3.1 | - | -
Orotidine-5'-phosphate:diphosphate phospho-alpha-D-ribosyl-transferase | PRPP + Orotate → PPi + H+ + Orotidylic acid | cytosol | 2.4.2.10 | QQR06703_1 | -
orotidine-5'-phosphate carboxy-lyase (UMP-forming) | H+ + Orotidylic acid → CO2 + UMP | cytosol | 4.1.1.23 | QQR05728_1 | -
5-fluorouridine monophosphate:diphosphate phospho-alpha-D-ribosyl-transferase | PRPP + 5-FU → PPi + 5-Fluorouridine monophosphate | cytosol | 2.4.2.10 | QQR06703_1 | -

Subsystem: UMP biosynthesis I